# Biosynthesis of secondary metabolites - Roseimaritima ulvae (part 3 of 3)
KEGG pathway rul01110
Organism: Roseimaritima ulvae (Prokaryotes > Bacteria > Planctomycetota > Roseimaritima)
Projected from a reference pathway through KEGG orthologs, so not all of it need apply to this organism.

## Further reactions
* Phosphatidylethanolamine <=> Phosphatidyl-N-methylethanolamine. S-Adenosyl-L-methionine + Phosphatidylethanolamine <=> S-Adenosyl-L-homocysteine + Phosphatidyl-N-methylethanolamine (R02056, EC 2.1.1.17). Catalysed by phosphatidylethanolamine/phosphatidyl-N-methylethanolamine N-methyltransferase: ycgJ_1 (UC8_27000), UC8_39110.
* Phosphatidyl-N-methylethanolamine <=> Phosphatidyl-N-dimethylethanolamine. S-Adenosyl-L-methionine + Phosphatidyl-N-methylethanolamine <=> S-Adenosyl-L-homocysteine + Phosphatidyl-N-dimethylethanolamine (R03424, EC 2.1.1.71). Catalysed by phosphatidylethanolamine/phosphatidyl-N-methylethanolamine N-methyltransferase: ycgJ_1, UC8_39110.
* Phosphatidyl-N-dimethylethanolamine <=> Phosphatidylcholine. S-Adenosyl-L-methionine + Phosphatidyl-N-dimethylethanolamine <=> S-Adenosyl-L-homocysteine + Phosphatidylcholine (R01320, EC 2.1.1.71). Catalysed by phosphatidylethanolamine/phosphatidyl-N-methylethanolamine N-methyltransferase: ycgJ_1, UC8_39110.
* ADP <=> ATP. ATP + NDP <=> ADP + Nucleoside triphosphate (R00331, EC 2.7.4.6). Catalysed by nucleoside-diphosphate kinase: ndk (UC8_36410).
* L-Glutamate 5-semialdehyde <=> L-Glutamyl 5-phosphate. L-Glutamate 5-semialdehyde + Orthophosphate + NADP+ <=> L-Glutamyl 5-phosphate + NADPH + H+ (R03313, EC 1.2.1.41). Catalysed by glutamate-5-semialdehyde dehydrogenase: proA (UC8_15060).
* N-Acetyl-L-glutamate 5-semialdehyde <=> N-Acetyl-L-glutamate 5-phosphate. N-Acetyl-L-glutamate 5-semialdehyde + Orthophosphate + NADP+ <=> N-Acetyl-L-glutamate 5-phosphate + NADPH + H+ (R03443, EC 1.2.1.38). Catalysed by N-acetyl-gamma-glutamyl-phosphate reductase: argC (UC8_21130).
* S-Adenosylmethioninamine + Putrescine <=> Spermidine. S-Adenosylmethioninamine + Putrescine <=> 5'-Methylthioadenosine + Spermidine (R01920, EC 2.5.1.16). Catalysed by spermidine synthase: speE (UC8_16530).
* sn-Glycerol 3-phosphate <=> Glycerone phosphate. sn-Glycerol 3-phosphate + FAD <=> Glycerone phosphate + FADH2 (R00848, EC 1.1.5.3). Catalysed by glycerol-3-phosphate dehydrogenase: glpD (UC8_02100).
* D-Ribulose 5-phosphate <=> D-Xylulose 5-phosphate (R01529, EC 5.1.3.1). Catalysed by ribulose-phosphate 3-epimerase: rpe (UC8_35990).
* 2-Polyprenyl-6-methoxy-1,4-benzoquinone <=> 2-Polyprenyl-3-methyl-6-methoxy-1,4-benzoquinone. 2-Polyprenyl-6-methoxy-1,4-benzoquinone + S-Adenosyl-L-methionine <=> 2-Polyprenyl-3-methyl-6-methoxy-1,4-benzoquinone + S-Adenosyl-L-homocysteine (R08774). Catalysed by demethylmenaquinone methyltransferase / 2-methoxy-6-polyprenyl-1,4-benzoquinol methylase: ubiE_2.
* D-Fructose 6-phosphate <=> D-Fructose 1,6-bisphosphate. ATP + D-Fructose 6-phosphate <=> ADP + D-Fructose 1,6-bisphosphate (R00756, EC 2.7.1.11). Catalysed by ATP-dependent phosphofructokinase / diphosphate-dependent phosphofructokinase: pfp_1 (UC8_15780), pfp_2 (UC8_25100).
* D-Fructose 1,6-bisphosphate <=> Glycerone phosphate + D-Glyceraldehyde 3-phosphate (R01068, EC 4.1.2.13). Catalysed by fructose-bisphosphate aldolase, class II: fda (UC8_23830).
* D-Glyceraldehyde 3-phosphate <=> Glycerone phosphate (R01015, EC 5.3.1.1). Catalysed by triosephosphate isomerase (TIM): UC8_04780.
* D-Glyceraldehyde 3-phosphate <=> 3-Phospho-D-glyceroyl phosphate. D-Glyceraldehyde 3-phosphate + Orthophosphate + NAD+ <=> 3-Phospho-D-glyceroyl phosphate + NADH + H+ (R01061, EC 1.2.1.12). Catalysed by glyceraldehyde 3-phosphate dehydrogenase (phosphorylating): gapA (UC8_08690).
* D-Glyceraldehyde 3-phosphate + D-Fructose 6-phosphate <=> D-Erythrose 4-phosphate + D-Xylulose 5-phosphate. D-Fructose 6-phosphate + D-Glyceraldehyde 3-phosphate <=> D-Erythrose 4-phosphate + D-Xylulose 5-phosphate (R01067, EC 2.2.1.1). Catalysed by transketolase: tktB (UC8_07260), tkt (UC8_26320), dxs_2 (UC8_50160), fas2 (UC8_50170).
* D-Glyceraldehyde 3-phosphate + Sedoheptulose 7-phosphate <=> D-Xylulose 5-phosphate + D-Ribose 5-phosphate. Sedoheptulose 7-phosphate + D-Glyceraldehyde 3-phosphate <=> D-Ribose 5-phosphate + D-Xylulose 5-phosphate (R01641, EC 2.2.1.1). Catalysed by transketolase: tktB, tkt, dxs_2, fas2.
* D-Ribose 5-phosphate <=> 5-Phospho-alpha-D-ribose 1-diphosphate. ATP + D-Ribose 5-phosphate <=> AMP + 5-Phospho-alpha-D-ribose 1-diphosphate (R01049, EC 2.7.6.1). Catalysed by ribose-phosphate pyrophosphokinase: prs (UC8_04220).
* D-Ribose 5-phosphate <=> D-Ribulose 5-phosphate (R01056, EC 5.3.1.6). Catalysed by ribose 5-phosphate isomerase B: ywlF (UC8_23040), rpiB (UC8_34620).
* D-Glyceraldehyde 3-phosphate + Sedoheptulose 7-phosphate <=> D-Erythrose 4-phosphate + D-Fructose 6-phosphate. Sedoheptulose 7-phosphate + D-Glyceraldehyde 3-phosphate <=> D-Erythrose 4-phosphate + D-Fructose 6-phosphate (R08575, EC 2.2.1.2). Catalysed by transaldolase: tal_1 (UC8_26000), tal_2 (UC8_34990).
* D-Fructose 6-phosphate <=> D-Fructose 1,6-bisphosphate. D-Fructose 1,6-bisphosphate + H2O <=> D-Fructose 6-phosphate + Orthophosphate (R00762, EC 3.1.3.11). Catalysed by fructose-1,6-bisphosphatase III: fbp (UC8_10890).
* D-Fructose 6-phosphate <=> D-Fructose 1,6-bisphosphate. Diphosphate + D-Fructose 6-phosphate <=> Orthophosphate + D-Fructose 1,6-bisphosphate (R00764, EC 2.7.1.90). Catalysed by ATP-dependent phosphofructokinase / diphosphate-dependent phosphofructokinase: pfp_1, pfp_2.
* L-2-Aminoadipate <=> 2-Oxoadipate. L-2-Aminoadipate + 2-Oxoglutarate <=> 2-Oxoadipate + L-Glutamate (R01939, EC 2.6.1.39). Catalysed by 2-aminoadipate transaminase: lysN.
* 2-Oxoadipate <=> Glutaryl-CoA. 2-Oxoadipate + CoA + NAD+ <=> Glutaryl-CoA + CO2 + NADH + H+ (R01933, EC 1.2.1.-). Catalysed by dihydrolipoyl dehydrogenase: lpd, lpdA; 2-oxoglutarate dehydrogenase E2 component (dihydrolipoamide succinyltransferase): sucB.
* Indole <=> L-Tryptophan. L-Serine + Indole <=> L-Tryptophan + H2O (R00674, EC 4.2.1.20). Catalysed by tryptophan synthase alpha chain: trpA; tryptophan synthase beta chain: trpB.
* S-Adenosyl-L-methionine <=> S-Adenosylmethioninamine. S-Adenosyl-L-methionine + H+ <=> S-Adenosylmethioninamine + CO2 (R00178, EC 4.1.1.50). Catalysed by S-adenosylmethionine decarboxylase: speH (UC8_16490).
* L-Arginine <=> Agmatine. L-Arginine <=> Agmatine + CO2 (R00566, EC 4.1.1.19). Catalysed by arginine decarboxylase: speA (UC8_44610).
* Agmatine <=> N-Carbamoylputrescine. Agmatine + H2O <=> N-Carbamoylputrescine + Ammonia (R01416, EC 3.5.3.12). Catalysed by agmatine deiminase: aguA (UC8_18440).
* Isocitrate <=> Oxalosuccinate. Isocitrate + NADP+ <=> Oxalosuccinate + NADPH + H+ (R01899, EC 1.1.1.42). Catalysed by isocitrate dehydrogenase: icd (UC8_57950).
* Oxalosuccinate <=> 2-Oxoglutarate. Oxalosuccinate <=> 2-Oxoglutarate + CO2 (R00268, EC 1.1.1.42). Catalysed by isocitrate dehydrogenase: icd.
* (S)-Malate <=> Fumarate. (S)-Malate <=> Fumarate + H2O (R01082, EC 4.2.1.2). Catalysed by fumarate hydratase, class II: fumC (UC8_35950).
* D-Glucose 1-phosphate <=> alpha-D-Glucose 6-phosphate (R00959, EC 5.4.2.2). Catalysed by phosphoglucomutase: pgcA (UC8_03430), pgm (UC8_51550).
* alpha-D-Glucose 6-phosphate <=> beta-D-Glucose 6-phosphate (R02739, EC 5.3.1.9). Catalysed by glucose-6-phosphate isomerase: pgi (UC8_15920), pgiB (UC8_42490).
* beta-D-Glucose 6-phosphate <=> D-Glucono-1,5-lactone 6-phosphate. beta-D-Glucose 6-phosphate + NADP+ <=> D-Glucono-1,5-lactone 6-phosphate + NADPH + H+ (R02736, EC 1.1.1.363, 1.1.1.49). Catalysed by glucose-6-phosphate 1-dehydrogenase: zwf (UC8_58430).
* D-Glucono-1,5-lactone 6-phosphate <=> 6-Phospho-D-gluconate. D-Glucono-1,5-lactone 6-phosphate + H2O <=> 6-Phospho-D-gluconate (R02035, EC 3.1.1.31). Catalysed by 6-phosphogluconolactonase: pgl_3 (UC8_39890); 6-phosphogluconolactonase: pgl_1 (UC8_01740), pgl_2 (UC8_31910), pgl_4 (UC8_48040).
* 6-Phospho-D-gluconate <=> D-Ribulose 5-phosphate. 6-Phospho-D-gluconate + NADP+ <=> D-Ribulose 5-phosphate + CO2 + NADPH + H+ (R01528, EC 1.1.1.44). Catalysed by 6-phosphogluconate dehydrogenase: gndA (UC8_25080).
* 6-Phospho-D-gluconate <=> D-Ribulose 5-phosphate. 6-Phospho-D-gluconate + NAD+ <=> D-Ribulose 5-phosphate + CO2 + NADH + H+ (R10221, EC 1.1.1.343). Catalysed by 6-phosphogluconate dehydrogenase: gndA.
* beta-D-Glucose 6-phosphate <=> D-Glucono-1,5-lactone 6-phosphate. beta-D-Glucose 6-phosphate + NAD+ <=> D-Glucono-1,5-lactone 6-phosphate + NADH + H+ (R10907, EC 1.1.1.363). Catalysed by glucose-6-phosphate 1-dehydrogenase: zwf.
* alpha-D-Glucose 6-phosphate <=> beta-D-Fructose 6-phosphate (R02740, EC 5.3.1.9). Catalysed by glucose-6-phosphate isomerase: pgi, pgiB.
* alpha-D-Glucose 6-phosphate <=> D-Fructose 6-phosphate (R13199, EC 5.3.1.9). Catalysed by glucose-6-phosphate isomerase: pgi, pgiB.
* D-Glucose 1-phosphate <=> D-Glucose 6-phosphate (R08639, EC 5.4.2.2). Catalysed by phosphoglucomutase: pgcA, pgm.
* D-Glucose 6-phosphate <=> D-Glucose. ATP + D-Glucose <=> ADP + D-Glucose 6-phosphate (R00299, EC 2.7.1.2). Catalysed by glucokinase: glcK_1 (UC8_20240), UC8_27400, glcK_2 (UC8_49810).
* D-Glucono-1,5-lactone <=> D-Gluconic acid. D-Glucono-1,5-lactone + H2O <=> D-Gluconic acid (R01519, EC 3.1.1.17). Catalysed by gluconolactonase: gnl_1 (UC8_14380), gnl_2 (UC8_17730).
* D-Glucose <=> D-Glucono-1,5-lactone. D-Glucose + Ubiquinone <=> D-Glucono-1,5-lactone + Ubiquinol (R06620, EC 1.1.5.2). Catalysed by quinoprotein glucose dehydrogenase: gdhB_3 (UC8_45760).
* D-Glucose 6-phosphate <=> D-Fructose 6-phosphate (R00771, EC 5.3.1.9). Catalysed by glucose-6-phosphate isomerase: pgi, pgiB.
* 1D-myo-Inositol 3-phosphate <=> myo-Inositol. 1D-myo-Inositol 3-phosphate + H2O <=> myo-Inositol + Orthophosphate (R01187, EC 3.1.3.25). Catalysed by myo-inositol-1(or 4)-monophosphatase: suhB_1 (UC8_40530), suhB_2 (UC8_58490).
* myo-Inositol <=> 2,4,6/3,5-Pentahydroxycyclohexanone. myo-Inositol + NAD+ <=> 2,4,6/3,5-Pentahydroxycyclohexanone + NADH + H+ (R01183, EC 1.1.1.18). Catalysed by myo-inositol 2-dehydrogenase / D-chiro-inositol 1-dehydrogenase: afr_4 (UC8_37000), pht4 (UC8_41690), yvaA (UC8_52220).
* Starch <=> D-Glucose 1-phosphate. Starch + Orthophosphate <=> Amylose + D-Glucose 1-phosphate (R02111, EC 2.4.1.1). Catalysed by glycogen phosphorylase: malP (UC8_47300), glgP (UC8_51990); 4-alpha-glucanotransferase: malQ (UC8_47290); 4-alpha-glucanotransferase: amyA (UC8_07770).
* O-Succinyl-L-homoserine <=> Succinate + L-Cystathionine. O-Succinyl-L-homoserine + L-Cysteine <=> L-Cystathionine + Succinate (R03260, EC 2.5.1.48). Catalysed by cystathionine gamma-synthase: mdeA (UC8_03060).
* Succinate <=> Succinyl-CoA. ATP + Succinate + CoA <=> ADP + Orthophosphate + Succinyl-CoA (R00405, EC 6.2.1.5). Catalysed by succinyl-CoA synthetase alpha subunit: sucD_3 (UC8_45800); succinyl-CoA synthetase beta subunit: sucC (UC8_45790).
* Succinate <=> Fumarate. Quinone + Succinate <=> Hydroquinone + Fumarate (R02164, EC 1.3.5.1). Catalysed by succinate dehydrogenase flavoprotein subunit: frdA (UC8_02650); succinate dehydrogenase iron-sulfur subunit: frdB (UC8_02640); succinate dehydrogenase cytochrome b subunit: sdhC (UC8_02660).
* L-Threonine <=> Glycine. L-Threonine <=> Glycine + Acetaldehyde (R00751, EC 4.1.2.48). Catalysed by threonine aldolase: ltaA (UC8_36150).
* L-Threonine <=> 2-Oxobutanoate. L-Threonine <=> 2-Oxobutanoate + Ammonia (R00996, EC 4.3.1.19). Catalysed by threonine dehydratase: psdht.
* Zeaxanthin <=> Zeaxanthin diglucoside. Zeaxanthin + 2 UDP-glucose <=> Zeaxanthin diglucoside + 2 UDP (R07574, EC 2.4.1.276). Catalysed by zeaxanthin glucosyltransferase: UC8_00670.
* Fe-coproporphyrin III <=> Coproporphyrin III. Fe-coproporphyrin III + 2 H+ <=> Coproporphyrin III + Fe2+ (R11329, EC 4.99.1.9). Catalysed by protoporphyrin/coproporphyrin ferrochelatase: hemH.
* Aminofructose 6-phosphate <=> Iminoerythrose 4-phosphate. Aminofructose 6-phosphate + D-Ribose 5-phosphate <=> Iminoerythrose 4-phosphate + Sedoheptulose 7-phosphate (R06590, EC 2.2.1.1). Catalysed by transketolase: tktB, tkt, dxs_2, fas2.
* 4,4'-Diaponeurosporene <=> 4,4'-Diaponeurosporenic acid. 4,4'-Diaponeurosporene + 3 Reduced acceptor + 3 Oxygen <=> 4,4'-Diaponeurosporenic acid + 3 Acceptor + 4 H2O (R07654). Catalysed by diapolycopene oxygenase: crtP (UC8_21150).
* 4,4'-Diapolycopene <=> 4,4'-Diapolycopenedial. 4,4'-Diapolycopene + 4 Reduced acceptor + 4 Oxygen <=> 4,4'-Diapolycopenedial + 4 Acceptor + 6 H2O (R09671, EC 1.14.99.44). Catalysed by diapolycopene oxygenase: crtP.
* AMP <=> ADP. ATP + AMP <=> 2 ADP (R00127, EC 2.7.4.3). Catalysed by adenylate kinase: adk_1 (UC8_15270), adk_2 (UC8_45010).
* IMP <=> 1-(5'-Phosphoribosyl)-5-formamido-4-imidazolecarboxamide. IMP + H2O <=> 1-(5'-Phosphoribosyl)-5-formamido-4-imidazolecarboxamide (R01127, EC 3.5.4.10). Catalysed by phosphoribosylaminoimidazolecarboxamide formyltransferase / IMP cyclohydrolase: purH (UC8_17120).
* IMP <=> Xanthosine 5'-phosphate. IMP + NAD+ + H2O <=> Xanthosine 5'-phosphate + NADH + H+ (R01130, EC 1.1.1.205). Catalysed by IMP dehydrogenase: guaB_2 (UC8_36900).
* Xanthosine 5'-phosphate <=> Xanthine. Xanthosine 5'-phosphate + Diphosphate <=> Xanthine + 5-Phospho-alpha-D-ribose 1-diphosphate (R02142, EC 2.4.2.8). Catalysed by hypoxanthine phosphoribosyltransferase: hpt (UC8_33860).
* Xanthosine 5'-phosphate <=> Xanthosine. Xanthosine 5'-phosphate + H2O <=> Xanthosine + Orthophosphate (R02719, EC 3.1.3.5). Catalysed by 5'-nucleotidase: nagD (UC8_46830); 5'/3'-nucleotidase: surE_1 (UC8_33890), surE_2 (UC8_42450).
* Xanthosine <=> Xanthine. Xanthosine + Orthophosphate <=> Xanthine + alpha-D-Ribose 1-phosphate (R02297, EC 2.4.2.1). Catalysed by purine-nucleoside phosphorylase: punA_1 (UC8_00050), punA_2 (UC8_11160); purine/pyrimidine-nucleoside phosphorylase: UC8_09200.
* Sulfate <=> Adenylyl sulfate. ATP + Sulfate <=> Diphosphate + Adenylyl sulfate (R00529, EC 2.7.7.4). Catalysed by bifunctional enzyme CysN/CysC: cysNC (UC8_37700); sulfate adenylyltransferase subunit 2: cysD (UC8_37690).
* L-Asparagine <=> L-Aspartate. ATP + L-Aspartate + L-Glutamine + H2O <=> AMP + Diphosphate + L-Asparagine + L-Glutamate (R00578, EC 6.3.5.4). Catalysed by asparagine synthase (glutamine-hydrolysing): asnB_1 (UC8_06150), asnB_2 (UC8_06230), asnB_3 (UC8_09330), asnB_4 (UC8_09390), asnO (UC8_11700), UC8_31660, UC8_38960, asnB_5 (UC8_57440).
* N-Acetylornithine <=> L-Ornithine. N-Acetylornithine + H2O <=> Acetate + L-Ornithine (R00669, EC 3.5.1.16). Catalysed by acetylornithine deacetylase: argE_2 (UC8_47460).
* (S)-Lactate <=> Pyruvate. (S)-Lactate + NAD+ <=> Pyruvate + NADH + H+ (R00703, EC 1.1.1.27). Catalysed by L-lactate dehydrogenase: ldh (UC8_06620).
* Ethanol <=> Acetaldehyde. Ethanol + NADP+ <=> Acetaldehyde + NADPH + H+ (R00746, EC 1.1.1.2). Catalysed by alcohol/geraniol dehydrogenase (NADP+): ahr (UC8_00800).
* 5-Phosphoribosylamine <=> 5-Phospho-alpha-D-ribose 1-diphosphate. 5-Phosphoribosylamine + Diphosphate + L-Glutamate <=> L-Glutamine + 5-Phospho-alpha-D-ribose 1-diphosphate + H2O (R01072, EC 2.4.2.14). Catalysed by amidophosphoribosyltransferase: purF (UC8_04280).
* L-Leucine <=> 4-Methyl-2-oxopentanoate. L-Leucine + 2-Oxoglutarate <=> 4-Methyl-2-oxopentanoate + L-Glutamate (R01090, EC 2.6.1.42). Catalysed by branched-chain amino acid aminotransferase: dat, ilvE.
* alpha-D-Glucose <=> beta-D-Glucose (R01602, EC 5.1.3.3). Catalysed by aldose 1-epimerase: mro_1 (UC8_13990), mro_2 (UC8_27280).
* beta-D-Glucose <=> beta-D-Glucose 6-phosphate. ATP + beta-D-Glucose <=> ADP + beta-D-Glucose 6-phosphate (R01600, EC 2.7.1.2). Catalysed by glucokinase: glcK_1, UC8_27400, glcK_2.
* Apo-[acyl-carrier protein] <=> Acyl-carrier protein. CoA + Apo-[acyl-carrier protein] <=> Adenosine 3',5'-bisphosphate + Acyl-carrier protein (R01625, EC 2.7.8.7). Catalysed by holo-[acyl-carrier protein] synthase: acpS (UC8_32180).
* alpha-D-Glucose <=> alpha-D-Glucose 6-phosphate. ATP + alpha-D-Glucose <=> ADP + alpha-D-Glucose 6-phosphate (R01786, EC 2.7.1.2). Catalysed by glucokinase: glcK_1, UC8_27400, glcK_2.
* (S)-3-Hydroxybutanoyl-CoA <=> Acetoacetyl-CoA. (S)-3-Hydroxybutanoyl-CoA + NAD+ <=> Acetoacetyl-CoA + NADH + H+ (R01975, EC 1.1.1.35). Catalysed by 3-hydroxyacyl-CoA dehydrogenase / enoyl-CoA hydratase / 3-hydroxybutyryl-CoA epimerase: fadJ (UC8_39480); 3-hydroxyacyl-CoA dehydrogenase / enoyl-CoA hydratase / 3-hydroxybutyryl-CoA epimerase / enoyl-CoA isomerase: fadB (UC8_46190).
* N-Acetylornithine <=> N-Acetyl-L-glutamate 5-semialdehyde. N-Acetylornithine + 2-Oxoglutarate <=> N-Acetyl-L-glutamate 5-semialdehyde + L-Glutamate (R02283, EC 2.6.1.11). Catalysed by acetylornithine/N-succinyldiaminopimelate aminotransferase: argD_2 (UC8_47180).
* (S)-3-Hydroxybutanoyl-CoA <=> Crotonoyl-CoA. (S)-3-Hydroxybutanoyl-CoA <=> Crotonoyl-CoA + H2O (R03026, EC 4.2.1.17). Catalysed by 3-hydroxyacyl-CoA dehydrogenase / enoyl-CoA hydratase / 3-hydroxybutyryl-CoA epimerase: fadJ; 3-hydroxyacyl-CoA dehydrogenase / enoyl-CoA hydratase / 3-hydroxybutyryl-CoA epimerase / enoyl-CoA isomerase: fadB.
* 5-Phosphoribosylamine <=> 5'-Phosphoribosylglycinamide. ATP + 5-Phosphoribosylamine + Glycine <=> ADP + Orthophosphate + 5'-Phosphoribosylglycinamide (R04144, EC 6.3.4.13). Catalysed by phosphoribosylamine---glycine ligase: purD (UC8_52820).
* 5'-Phosphoribosylglycinamide <=> 5'-Phosphoribosyl-N-formylglycinamide. 10-Formyltetrahydrofolate + 5'-Phosphoribosylglycinamide <=> Tetrahydrofolate + 5'-Phosphoribosyl-N-formylglycinamide (R04325, EC 2.1.2.2). Catalysed by phosphoribosylglycinamide formyltransferase 1: purN (UC8_31250).
* 5'-Phosphoribosyl-N-formylglycinamide <=> 2-(Formamido)-N1-(5'-phosphoribosyl)acetamidine. ATP + 5'-Phosphoribosyl-N-formylglycinamide + L-Glutamine + H2O <=> ADP + Orthophosphate + 2-(Formamido)-N1-(5'-phosphoribosyl)acetamidine + L-Glutamate (R04463, EC 6.3.5.3). Catalysed by phosphoribosylformylglycinamidine synthase subunit PurQ / glutaminase: purQ; phosphoribosylformylglycinamidine synthase subunit PurSL: purL (UC8_42520).
* 2-(Formamido)-N1-(5'-phosphoribosyl)acetamidine <=> Aminoimidazole ribotide. ATP + 2-(Formamido)-N1-(5'-phosphoribosyl)acetamidine <=> ADP + Orthophosphate + Aminoimidazole ribotide (R04208, EC 6.3.3.1). Catalysed by phosphoribosylformylglycinamidine cyclo-ligase: purM (UC8_26840).
* Aminoimidazole ribotide <=> 5-Carboxyamino-1-(5-phospho-D-ribosyl)imidazole. ATP + Aminoimidazole ribotide + HCO3- <=> ADP + Orthophosphate + 5-Carboxyamino-1-(5-phospho-D-ribosyl)imidazole (R07404, EC 6.3.4.18). Catalysed by 5-(carboxyamino)imidazole ribonucleotide synthase: purK (UC8_08380).
* 5-Carboxyamino-1-(5-phospho-D-ribosyl)imidazole <=> 1-(5-Phospho-D-ribosyl)-5-amino-4-imidazolecarboxylate (R07405, EC 5.4.99.18). Catalysed by 5-(carboxyamino)imidazole ribonucleotide mutase: purE (UC8_08390).
* 1-(5-Phospho-D-ribosyl)-5-amino-4-imidazolecarboxylate <=> 1-(5'-Phosphoribosyl)-5-amino-4-(N-succinocarboxamide)-imidazole. ATP + 1-(5-Phospho-D-ribosyl)-5-amino-4-imidazolecarboxylate + L-Aspartate <=> ADP + Orthophosphate + 1-(5'-Phosphoribosyl)-5-amino-4-(N-succinocarboxamide)-imidazole (R04591, EC 6.3.2.6). Catalysed by phosphoribosylaminoimidazole-succinocarboxamide synthase: purC (UC8_55430).
* 1-(5'-Phosphoribosyl)-5-amino-4-(N-succinocarboxamide)-imidazole <=> 1-(5'-Phosphoribosyl)-5-amino-4-imidazolecarboxamide. 1-(5'-Phosphoribosyl)-5-amino-4-(N-succinocarboxamide)-imidazole <=> Fumarate + 1-(5'-Phosphoribosyl)-5-amino-4-imidazolecarboxamide (R04559, EC 4.3.2.2). Catalysed by adenylosuccinate lyase: purB (UC8_38130).
* 1-(5'-Phosphoribosyl)-5-amino-4-imidazolecarboxamide <=> 1-(5'-Phosphoribosyl)-5-formamido-4-imidazolecarboxamide. 10-Formyltetrahydrofolate + 1-(5'-Phosphoribosyl)-5-amino-4-imidazolecarboxamide <=> Tetrahydrofolate + 1-(5'-Phosphoribosyl)-5-formamido-4-imidazolecarboxamide (R04560, EC 2.1.2.3). Catalysed by phosphoribosylaminoimidazolecarboxamide formyltransferase / IMP cyclohydrolase: purH.
* (2S,3S)-3-Hydroxy-2-methylbutanoyl-CoA <=> 2-Methylacetoacetyl-CoA. (2S,3S)-3-Hydroxy-2-methylbutanoyl-CoA + NAD+ <=> 2-Methylacetoacetyl-CoA + NADH + H+ (R04203, EC 1.1.1.35). Catalysed by 3-hydroxyacyl-CoA dehydrogenase / enoyl-CoA hydratase / 3-hydroxybutyryl-CoA epimerase: fadJ; 3-hydroxyacyl-CoA dehydrogenase / enoyl-CoA hydratase / 3-hydroxybutyryl-CoA epimerase / enoyl-CoA isomerase: fadB.
* (2S,3S)-3-Hydroxy-2-methylbutanoyl-CoA <=> 2-Methylbut-2-enoyl-CoA. (2S,3S)-3-Hydroxy-2-methylbutanoyl-CoA <=> 2-Methylbut-2-enoyl-CoA + H2O (R04204, EC 4.2.1.17). Catalysed by 3-hydroxyacyl-CoA dehydrogenase / enoyl-CoA hydratase / 3-hydroxybutyryl-CoA epimerase: fadJ; 3-hydroxyacyl-CoA dehydrogenase / enoyl-CoA hydratase / 3-hydroxybutyryl-CoA epimerase / enoyl-CoA isomerase: fadB.
* 2-Octaprenyl-6-methoxy-1,4-benzoquinone <=> 2-Octaprenyl-3-methyl-6-methoxy-1,4-benzoquinone. 2-Octaprenyl-6-methoxy-1,4-benzoquinone + S-Adenosyl-L-methionine <=> 2-Octaprenyl-3-methyl-6-methoxy-1,4-benzoquinone + S-Adenosyl-L-homocysteine (R04990). Catalysed by demethylmenaquinone methyltransferase / 2-methoxy-6-polyprenyl-1,4-benzoquinol methylase: ubiE_2.
* Lathosterol <=> 7-Dehydrocholesterol. Lathosterol + 2 Ferrocytochrome b5 + Oxygen + 2 H+ <=> 7-Dehydrocholesterol + 2 Ferricytochrome b5 + 2 H2O (R07215, EC 1.14.19.20). Catalysed by Delta7-sterol 5-desaturase: UC8_35600.
* Diplopterol <=> Squalene. Squalene + H2O <=> Diplopterol (R07323, EC 4.2.1.129). Catalysed by squalene-hopene/tetraprenyl-beta-curcumene cyclase: UC8_30240, UC8_37370, sqhC (UC8_42670).
* D-Fructose <=> D-Fructose 6-phosphate. ATP + D-Fructose <=> ADP + D-Fructose 6-phosphate (R00760, EC 2.7.1.4). Catalysed by fructokinase: rbsK_2 (UC8_26240).
* UDP-glucose <=> Sucrose 6'-phosphate. UDP-glucose + D-Fructose 6-phosphate <=> UDP + Sucrose 6'-phosphate (R00766, EC 2.4.1.14). Catalysed by sucrose-phosphate synthase: mfpsA_2 (UC8_59090).
* Sucrose 6'-phosphate <=> Sucrose. Sucrose 6'-phosphate + H2O <=> Sucrose + Orthophosphate (R00805, EC 3.1.3.24). Catalysed by sucrose-6-phosphatase: mfppA (UC8_59070).
* Sucrose <=> D-Fructose. Sucrose + H2O <=> D-Fructose + D-Glucose (R00801, EC 3.2.1.20, 3.2.1.26). Catalysed by alpha-glucosidase: UC8_00330; beta-fructofuranosidase: UC8_51340.
* Prephytoene diphosphate <=> all-trans-Phytoene + Diphosphate (R07270, EC 2.5.1.32). Catalysed by 15-cis-phytoene synthase: crtB_2.
* Episterol + 2 Ferrocytochrome b5 + Oxygen + 2 H+ <=> 5,7,24(28)-Ergostatrienol + 2 Ferricytochrome b5 + 2 H2O (R07505). Catalysed by Delta7-sterol 5-desaturase: UC8_35600.
* Enzyme N6-(dihydrolipoyl)lysine + NAD+ <=> Enzyme N6-(lipoyl)lysine + NADH + H+ (R07618, EC 1.8.1.4). Catalysed by dihydrolipoyl dehydrogenase: lpd, lpdA.

## Other genes on the map
* ppdK (UC8_18920): Pyruvate, phosphate dikinase [K01006; EC 2.7.9.1]
* UC8_20440: N-carbamoyl-D-amino acid hydrolase [K12251; EC 3.5.1.53]
* UC8_00540: ASPIC and UnbV [K21162]
* UC8_00560: ASPIC and UnbV [K21162]
* UC8_01830: FG-GAP repeat protein [K21162]
* UC8_04560: ASPIC and UnbV [K21162]
* UC8_26560: FG-GAP repeat protein [K21162]
* UC8_56370: FG-GAP repeat protein [K21162]
* UC8_56400: hypothetical protein [K21162]

## Modules complete in this genome
* Valine/isoleucine biosynthesis, pyruvate => valine / 2-oxobutanoate => isoleucine (M00019)
* Cysteine biosynthesis, serine => cysteine (M00021)
* Shikimate pathway, phosphoenolpyruvate + erythrose-4P => chorismate (M00022)
* Tryptophan biosynthesis, chorismate => tryptophan (M00023)
* Histidine biosynthesis, PRPP => histidine (M00026)
* Pantothenate biosynthesis, valine/L-aspartate => pantothenate (M00119)
* Lycopene biosynthesis, geranylgeranyl-PP => lycopene (M00097)
* Leucine biosynthesis, 2-oxoisovalerate => 2-oxoisocaproate (M00432)

## Related pathways
* Glycolysis / Gluconeogenesis; Citrate cycle (TCA cycle); Pentose phosphate pathway; Ascorbate and aldarate metabolism; Mycolic acid biosynthesis; Steroid biosynthesis; Ubiquinone and other terpenoid-quinone biosynthesis; Arginine biosynthesis; Purine metabolism; Alanine, aspartate and glutamate metabolism; Glycine, serine and threonine metabolism; Monobactam biosynthesis; Cysteine and methionine metabolism; Valine, leucine and isoleucine degradation; Valine, leucine and isoleucine biosynthesis; Lysine biosynthesis; Carbapenem biosynthesis; Histidine metabolism; Tryptophan metabolism; Phenylalanine, tyrosine and tryptophan biosynthesis; Novobiocin biosynthesis; Cyanoamino acid metabolism; Starch and sucrose metabolism; Streptomycin biosynthesis; Polyketide sugar unit biosynthesis; Acarbose and validamycin biosynthesis; Glycerophospholipid metabolism; Glyoxylate and dicarboxylate metabolism; Butanoate metabolism; Riboflavin metabolism; Pantothenate and CoA biosynthesis; Porphyrin metabolism; Terpenoid backbone biosynthesis; Carotenoid biosynthesis; Sesquiterpenoid and triterpenoid biosynthesis; Biosynthesis of various antibiotics; Biosynthesis of various plant secondary metabolites
